A KEGG organism pathway
Organism: Streptomyces sp. BRB040 (Prokaryotes > Bacteria > Actinomycetota > Streptomyces)
Projected from a reference pathway through KEGG orthologs, so not all of it need apply to this organism.
Only part of this genome's gene assignments is listed here.

## Reaction sequence 1 (genes listed for only part of it)
Step 1: Oxaloacetate + Acetyl-CoA <=> Citrate. Reaction R00351.
Step 2: Citrate <=> Isocitrate. Citrate <=> cis-Aconitate + H2O (R01325, EC 4.2.1.3). Catalysed by aconitate hydratase A / 2-methylisocitrate dehydratase: acnA (ABDE16_08425). Then: Isocitrate <=> cis-Aconitate + H2O (R01900, EC 4.2.1.3). Catalysed by aconitate hydratase A / 2-methylisocitrate dehydratase: acnA. Alternatively: Citrate <=> Isocitrate (R01324, EC 4.2.1.3). Catalysed by aconitate hydratase A / 2-methylisocitrate dehydratase: acnA.
Step 3: Isocitrate => 2-Oxoglutarate. Isocitrate + NADP+ <=> Oxalosuccinate + NADPH + H+ (R01899, EC 1.1.1.42). Catalysed by isocitrate dehydrogenase: ABDE16_04800. Then: Oxalosuccinate <=> 2-Oxoglutarate + CO2 (R00268, EC 1.1.1.42). Catalysed by isocitrate dehydrogenase: ABDE16_04800. Alternatively: Isocitrate + NADP+ <=> 2-Oxoglutarate + CO2 + NADPH + H+ (R00267, EC 1.1.1.42). Catalysed by isocitrate dehydrogenase: ABDE16_04800.

## Reaction sequence 2
Step 1: Pyruvate + Thiamin diphosphate => 2-(alpha-Hydroxyethyl)thiamine diphosphate. Pyruvate + Thiamin diphosphate <=> 2-(alpha-Hydroxyethyl)thiamine diphosphate + CO2 (R00014, EC 1.2.4.1). Catalysed by pyruvate dehydrogenase E1 component: aceE (ABDE16_25250), aceE (ABDE16_26215).
Step 2: 2-(alpha-Hydroxyethyl)thiamine diphosphate + Enzyme N6-(lipoyl)lysine <=> [Dihydrolipoyllysine-residue acetyltransferase] S-acetyldihydrolipoyllysine + Thiamin diphosphate (R03270, EC 1.2.4.1). Catalysed by pyruvate dehydrogenase E1 component: aceE.
Step 3: [Dihydrolipoyllysine-residue acetyltransferase] S-acetyldihydrolipoyllysine <=> Acetyl-CoA + Enzyme N6-(dihydrolipoyl)lysine. Acetyl-CoA + Enzyme N6-(dihydrolipoyl)lysine <=> CoA + [Dihydrolipoyllysine-residue acetyltransferase] S-acetyldihydrolipoyllysine (R02569, EC 2.3.1.12). Catalysed by pyruvate dehydrogenase E2 component (dihydrolipoyllysine-residue acetyltransferase): sucB (ABDE16_26225).
Alternative to steps 1-3: Pyruvate => Acetyl-CoA. Pyruvate + CoA + NAD+ <=> Acetyl-CoA + CO2 + NADH + H+ (R00209, EC 1.2.1.104). Catalysed by pyruvate dehydrogenase E1 component: aceE; dihydrolipoyl dehydrogenase: lpdA (ABDE16_08485), lpdA (ABDE16_26230); pyruvate dehydrogenase E2 component (dihydrolipoyllysine-residue acetyltransferase): sucB.
Step 4: Enzyme N6-(dihydrolipoyl)lysine <=> Enzyme N6-(lipoyl)lysine. Enzyme N6-(dihydrolipoyl)lysine + NAD+ <=> Enzyme N6-(lipoyl)lysine + NADH + H+ (R07618, EC 1.8.1.4). Catalysed by dihydrolipoyl dehydrogenase: lpdA.

## Further reactions
Succinyl-CoA <=> Succinate. ATP + Succinate + CoA <=> ADP + Orthophosphate + Succinyl-CoA (R00405, EC 6.2.1.5). Catalysed by succinyl-CoA synthetase alpha subunit: sucD (ABDE16_05970), sucD (ABDE16_13355); succinyl-CoA synthetase beta subunit: sucC (ABDE16_05975), sucC (ABDE16_13360).

Name of this pathway: Citrate cycle (TCA cycle) - Streptomyces sp. BRB040
KEGG pathway stbr00020
Class: Metabolism > Carbohydrate metabolism

## Modules complete in this genome
Citrate cycle, first carbon oxidation, oxaloacetate => 2-oxoglutarate (M00010)
Citrate cycle, second carbon oxidation, 2-oxoglutarate => oxaloacetate (M00011)
Gluconeogenesis, oxaloacetate => fructose-6P (M00003)
Pyruvate oxidation, pyruvate => acetyl-CoA (M00307)
